One subsystem of AGORA 1.03 Raoultella planticola ATCC 33531, a genome-scale metabolic model of Raoultella planticola ATCC 33531: 3 reactions and 5 genes.

1. 4 hydroxybenzoate carboxy lyase phenol forming
   4-hydroxybenzoate + proton <-> carbon dioxide + Phenol  (cytosol)
   Genes: g.242501.CDS.92

2. 4-Nitrophenyl phosphate phosphohydrolase
   4-nitrophenyl phosphate(2-) + Water -> proton + hydrogenphosphate + 4-Hydroxynitrobenzene, p-Nitrophenol  (cytosol)
   Genes: g.242501.CDS.4943 or g.242501.CDS.4443

3. Acylamide aminohydrolase
   Benzamide + Water -> benzoate + Ammonium  (cytosol)
   Genes: g.242501.CDS.5248 or g.242501.CDS.4601

Genes: g.242501.CDS.92, g.242501.CDS.4943, g.242501.CDS.4443, g.242501.CDS.5248, g.242501.CDS.4601

Subsystem: Aminobenzoate degradation